# Limonene and pinene degradation - Sphingobium sp. AntQ-1
KEGG pathway spag00903
Organism: Sphingobium sp. AntQ-1 (Prokaryotes > Bacteria > Alphaproteobacteria > Sphingobium)
Projected from a reference pathway through KEGG orthologs, so not all of it need apply to this organism.
Only part of this genome's gene assignments is listed here.
Class: Metabolism > Metabolism of terpenoids and polyketides

Reactions
- (3S,6R)-6-Isopropenyl-3-methyl-2-oxo-oxepanone => (5R)-6-Hydroxy-5-isopropenyl-2-methylhexanoate. (3S,6R)-6-Isopropenyl-3-methyl-2-oxo-oxepanone + H2O <=> (5R)-6-Hydroxy-5-isopropenyl-2-methylhexanoate (R06391, EC 3.1.1.83). Catalysed by epsilon-lactone hydrolase: mlhB_1 (sphantq_03288), mlhB_2 (sphantq_04480).
- (4R,7R)-4-Isopropenyl-7-methyl-2-oxo-oxepanone => (3R)-6-Hydroxy-3-isopropenyl-heptanoate. (4R,7R)-4-Isopropenyl-7-methyl-2-oxo-oxepanone + H2O <=> (3R)-6-Hydroxy-3-isopropenyl-heptanoate (R06390, EC 3.1.1.83). Catalysed by epsilon-lactone hydrolase: mlhB_1, mlhB_2.
- Perillyl aldehyde => Perillic acid. Perillyl aldehyde + H2O + NAD+ <=> Perillic acid + NADH + H+ (R06366, EC 1.2.1.3). Catalysed by aldehyde dehydrogenase (NAD+): betB (sphantq_03240), puuC (sphantq_03963), geoB (sphantq_04024).
- (3S,6S)-6-Isopropenyl-3-methyl-2-oxo-oxepanone => (5S)-6-Hydroxy-5-isopropenyl-2-methylhexanoate. (3S,6S)-6-Isopropenyl-3-methyl-2-oxo-oxepanone + H2O <=> (5S)-6-Hydroxy-5-isopropenyl-2-methylhexanoate (R06393, EC 3.1.1.83). Catalysed by epsilon-lactone hydrolase: mlhB_1, mlhB_2.
- (4S,7R)-4-Isopropenyl-7-methyl-2-oxo-oxepanone => (3S)-6-Hydroxy-3-isopropenyl-heptanoate. (4S,7R)-4-Isopropenyl-7-methyl-2-oxo-oxepanone + H2O <=> (3S)-6-Hydroxy-3-isopropenyl-heptanoate (R06392, EC 3.1.1.83). Catalysed by epsilon-lactone hydrolase: mlhB_1, mlhB_2.
- (R)-Limonene => Limonene-1,2-epoxide. (R)-Limonene + NADH + Oxygen + H+ <=> Limonene-1,2-epoxide + NAD+ + H2O (R06398, EC 1.14.13.107). Catalysed by limonene 1,2-monooxygenase: limB_1 (sphantq_03283).
- (S)-Limonene => (4S)-Limonene-1,2-epoxide. (S)-Limonene + NADH + H+ + Oxygen <=> (4S)-Limonene-1,2-epoxide + NAD+ + H2O (R09385, EC 1.14.13.107). Catalysed by limonene 1,2-monooxygenase: limB_1.
- (S)-Limonene => (4S)-Limonene-1,2-epoxide. (S)-Limonene + NADPH + Oxygen + H+ <=> (4S)-Limonene-1,2-epoxide + NADP+ + H2O (R09389, EC 1.14.13.107). Catalysed by limonene 1,2-monooxygenase: limB_1.
- (R)-Limonene => Limonene-1,2-epoxide. (R)-Limonene + NADPH + Oxygen + H+ <=> Limonene-1,2-epoxide + NADP+ + H2O (R09393, EC 1.14.13.107). Catalysed by limonene 1,2-monooxygenase: limB_1.
